Zeatin biosynthesis in Clostridium bolteae 90A9
Subsystem of AGORA2 Clostridium bolteae 90A9, a genome-scale metabolic model of Clostridium bolteae 90A9, version 2.01. It holds 3 reactions and 2 genes.

- ATP + Dimethylallyl diphosphate + H+ <=> Isopentenyladenosine-5-triphosphate + Diphosphate in the cytosol. 2-Isopentenyl-diphosphate:ATP delta2-isopentenyltransferase, encoded by folP [WP_002574071.1] or folP [HMPREF1085_RS02305].
- O-Acetyl-L-serine + trans-Zeatin <=> Acetate + H+ + Lupinate in the cytosol. O-Acetyl-L-serine acetate-lyase (adding N6-substituted adenine), encoded by HMPREF1085_RS12715 [WP_002575747.1].
- ADP + Dimethylallyl diphosphate + H+ <=> Isopnetenyladenosine-5-diphosphate + Diphosphate in the cytosol. 2-Isopentenyl-diphosphate:ADP delta2-isopentenyltransferase, encoded by folP [WP_002574071.1] or folP [HMPREF1085_RS02305].

Genes: folP, HMPREF1085_RS12715